AGORA 1.03 Vibrio furnissii NCTC 11218: Pentose and glucuronate interconversions
Organism: Vibrio furnissii NCTC 11218
14 reactions and 21 genes.

1. arabinose-5-phosphate isomerase (A5PISO), EC 5.3.1.13
   D-ribulose 5-phosphate(2-) ⇌ D-Arabinose 5-phosphate  (cytosol)
   Genes: g.3645.peg.4326 or g.3645.peg.813

2. D-arabitol dehydrogenase (ABTDG), EC 1.1.1.11
   D-Arabitol + Nicotinamide adenine dinucleotide ⇌ proton + Nicotinamide adenine dinucleotide - reduced + D-xylulose  (cytosol)
   Genes: g.3645.peg.2273 or g.3645.peg.2273

3. xylose isomerase (XYLI1), EC 5.3.1.5
   aldehydo-D-xylose ⇌ D-xylulose  (cytosol)
   Genes: g.3645.peg.2003 or g.3645.peg.2772

4. altronate hydrolase (ALTRH), EC 4.2.1.7
   D-Altronate → 2-Dehydro-3-deoxy-D-gluconate + Water  (cytosol)

5. 2-dehydro-3-deoxygluconokinase (DDGLK), EC 2.7.1.178, 2.7.1.45
   2-Dehydro-3-deoxy-D-gluconate + ATP → 2-Dehydro-3-deoxy-D-gluconate 6-phosphate + ADP + proton  (cytosol)
   Genes: 903510.3.peg.2137 or 903510.3.peg.4247

6. L-arabinose isomerase (ARAI), EC 5.3.1.4, 5.3.1.5
   L-arabinose ⇌ L-Ribulose  (cytosol)
   Genes: g.3645.peg.3182 or (g.3645.peg.2953 or g.3645.peg.3273 or g.3645.peg.4157)

7. D ribose aldose ketose isomerase (DRIBI)
   D-ribose ⇌ D-ribulose  (cytosol)
   Genes: g.3645.peg.1292

8. glucuronate isomerase (D-glucuronate) (GUI1), EC 5.3.1.12
   D-glucuronate ⇌ D-Fructuronate  (cytosol)
   Genes: g.3645.peg.3529

9. glucuronate isomerase (D-galacturonate) (GUI2), EC 5.3.1.12
   D-Galacturonate ⇌ D-Tagaturonate  (cytosol)
   Genes: g.3645.peg.3529

10. tagaturonate reductase (TAGURr), EC 1.1.1.58
   D-Altronate + Nicotinamide adenine dinucleotide ⇌ proton + Nicotinamide adenine dinucleotide - reduced + D-Tagaturonate  (cytosol)
   Genes: g.3645.peg.3750

11. L-ribulose-5-phosphate 3-epimerase (RB5PE)
   L-Ribulose 5-phosphate ⇌ L-Xylulose 5-phosphate  (cytosol)
   Genes: 903510.3.peg.608

12. L-ribulose-phosphate 4-epimerase (RBP4E), EC 5.1.3.4
   L-Ribulose 5-phosphate ⇌ D-xylulose 5-phosphate(2-)  (cytosol)
   Genes: g.3645.peg.3327 or g.3645.peg.2193

13. Rhamnulokinase (RMK2)
   ATP + L-xylulose ⇌ ADP + proton + L-Xylulose 1-phosphate  (cytosol)
   Genes: g.3645.peg.3720

14. UDPglucoseNAD+ oxidoreductase (UDPGDr)
   Water + 2 Nicotinamide adenine dinucleotide + UDPglucose ⇌ 3 proton + 2 Nicotinamide adenine dinucleotide - reduced + UDP-D-glucuronate  (cytosol)
   Genes: g.3645.peg.485 or g.3645.peg.246 or g.3645.peg.174